One subsystem of 283166.5 (emmamglass/PATHGENN), a genome-scale metabolic model of Bartonella henselae str. Houston-1: 4 reactions and 3 genes.
The model file names no subsystems; reactions are grouped by the subsystem or pathway that their identifiers have in BiGG, VMH, KEGG or MetaCyc, so a group may be only a fragment of its pathway.
Identifiers like bhe:BH03830 are KEGG genes, often of other species, which seem to stand in for this genome's matching genes.

1. Perillyl-alcohol:NAD+ oxidoreductase, EC 1.1.1.144
   Perillyl alcohol + NAD ⇌ Perillaldehyde + NADH + H+  (cytosol)
   Genes: ag:AAC25032

2. Aldehyde:NAD+ oxidoreductase, EC 1.2.1.3
   H2O + NAD + Perillaldehyde ⇌ Perillic acid + NADH + 2 H+  (cytosol)
   Genes: bhe:BH03830

3. cis-2-Methyl-5-isopropylhexa-2,5-dienoyl-CoA hydro-lyase, EC 4.2.1.17
   cis-2-Methyl-5-isopropylhexa-2,5-dienoyl-CoA + H2O ⇌ 3-Hydroxy-2,6-dimethyl-5-methylene-heptanoyl-CoA  (cytosol)
   Genes: bhn:PRJBM_00838

4. trans-2-Methyl-5-isopropylhexa-2,5-dienoyl-CoA hydro-lyase, EC 4.2.1.17
   trans-2-Methyl-5-isopropylhexa-2,5-dienoyl-CoA + H2O ⇌ 3-Hydroxy-2,6-dimethyl-5-methylene-heptanoyl-CoA  (cytosol)
   Genes: bhn:PRJBM_00838

Genes: ag:AAC25032, bhn:PRJBM_00838, bhe:BH03830

Subsystem: Limonene and pinene degradation